Cardiolipin Biosynthesis CL(18:0/18:2(9Z,12Z)/14:0/20:4(5Z,8Z,11Z,14Z)) (SMP0650070)

Organism: Rattus norvegicus
Category: Metabolite Pathway / Metabolic

Summary
Cardiolipin (CL) is an important component of the inner mitochondrial membrane where it constitutes about 20% of the total lipid composition. It is essential for the optimal function of numerous enzymes that are involved in mitochondrial energy metabolism (Wikipedia). Cardiolipin biosynthesis occurs mainly in the mitochondria, but there also exists an alternative synthesis route for CDP-diacylglycerol that takes place in the endoplasmic reticulum. This second route may supplement this pathway. All membrane-localized enzymes are coloured dark green in the image. First, dihydroxyacetone phosphate (or glycerone phosphate) from glycolysis is used by the cytosolic enzyme glycerol-3-phosphate dehydrogenase [NAD(+)] to synthesize sn-glycerol 3-phosphate. Second, the mitochondrial outer membrane enzyme glycerol-3-phosphate acyltransferase esterifies an acyl-group to the sn-1 position of sn-glycerol 3-phosphate to form 1-acyl-sn-glycerol 3-phosphate (lysophosphatidic acid or LPA). Third, the enzyme 1-acyl-sn-glycerol-3-phosphate acyltransferase converts LPA into phosphatidic acid (PA or 1,2-diacyl-sn-glycerol 3-phosphate) by esterifying an acyl-group to the sn-2 position of the glycerol backbone. PA is then transferred to the inner mitochondrial membrane to continue cardiolipin synthesis. Fourth, magnesium-dependent phosphatidate cytidylyltransferase catalyzes the conversion of PA into CDP-diacylglycerol. Fifth, CDP-diacylglycerol--glycerol-3-phosphate 3-phosphatidyltransferase synthesizes phosphatidylglycerophosphate (PGP). Sixth, phosphatidylglycerophosphatase and protein-tyrosine phosphatase dephosphorylates PGP to form phosphatidylglycerol (PG). Last, cardiolipin synthase catalyzes the synthesis of cardiolipin by transferring a phosphatidyl group from a second CDP-diacylglycerol to PG. It requires a divalent metal cation cofactor.